uridine-5'-phosphate biosynthesis in an organism or community that the file does not name
Subsystem of PlantCoreMetabolism v1.3.0 (cropsinsilico/tissue-specific-FBA-models), a genome-scale metabolic model of an organism or community that the file does not name. It holds 4 reactions.

1. OROPRIBTRANS-RXN:Orotate phosphoribosyltransferase (OROPRIBTRANS_RXN_p), EC 2.4.2.10
   Orotate + 0.35 H+ + 0.2 aPRPP + 0.8 PRPP => 0.55 PPi + OROTIDINE-5-PHOSPHATE + 0.45 bPPI  (plastid)

2. OROTPDECARB-RXN:Orotidine-5'-phosphate decarboxylase (OROTPDECARB_RXN_p), EC 4.1.1.23
   H+ + OROTIDINE-5-PHOSPHATE => UMP + CARBON-DIOXIDE  (plastid)

3. ASPCARBTRANS-RXN:Aspartate carbamoyltransferase (ASPCARBTRANS_RXN_p), EC 2.1.3.2
   L-ASPARTATE + CARBAMOYL-P => Pi + H+ + CARBAMYUL-L-ASPARTATE  (plastid)

4. DIHYDROOROT-RXN:Dihydroorotase (DIHYDROOROT_RXN_p), EC 3.5.2.3
   H+ + CARBAMYUL-L-ASPARTATE => DI-H-OROTATE + H2O  (plastid)